SRR9206002.asm1 (Gibbons-Lab/2021_microbiome_course_data): TCA cycle
Organism: an organism or community that the file does not name
4 reactions and 5 genes.
The model file names no subsystems; reactions are grouped by the subsystem or pathway that their identifiers have in BiGG, VMH, KEGG or MetaCyc, so a group may be only a fragment of its pathway.

reaction | equation | compartment | EC | gene rule | PMID
FRD5 | Fumarate + Menaquinol 6 => Menaquinone 6 + Succinate | cytosol | 1.3.99.1 | - | -
Pyruvate carboxylase | ATP + Bicarbonate + Pyruvate => ADP + H+ + Oxaloacetate + Phosphate | cytosol | 6.4.1.1 | k141_15_244 or k141_36_25 | -
Pyruvate dehydrogenase (dihydrolipoamide dehydrogenase) reversible | Dihydrolipoamide + Nicotinamide adenine dinucleotide => H+ + Lipoamide + Nicotinamide adenine dinucleotide - reduced | cytosol | 1.8.1.4 | k141_43_35 or k141_7_95 | -
Oxoglutarate dehydrogenase (lipoamide) | 2-Oxoglutarate + H+ + Lipoamide <=> CO2 + S Succinyldihydrolipoamide | cytosol | 1.2.4.2 | k141_43_32 | -

Genes: k141_43_32, k141_15_244, k141_36_25, k141_43_35, k141_7_95